Cardiolipin Biosynthesis CL(18:4(6Z,9Z,12Z,15Z)/18:0/20:3(11Z,14Z,17Z)/20:3(11Z,14Z,17Z)) (SMP0660138)

Organism: Rattus norvegicus
Category: Metabolite Pathway / Metabolic

Summary
Cardiolipin (CL) is an important component of the inner mitochondrial membrane where it constitutes about 20% of the total lipid composition. It is essential for the optimal function of numerous enzymes that are involved in mitochondrial energy metabolism (Wikipedia). Cardiolipin biosynthesis occurs mainly in the mitochondria, but there also exists an alternative synthesis route for CDP-diacylglycerol that takes place in the endoplasmic reticulum. This second route may supplement this pathway. All membrane-localized enzymes are coloured dark green in the image. First, dihydroxyacetone phosphate (or glycerone phosphate) from glycolysis is used by the cytosolic enzyme glycerol-3-phosphate dehydrogenase [NAD(+)] to synthesize sn-glycerol 3-phosphate. Second, the mitochondrial outer membrane enzyme glycerol-3-phosphate acyltransferase esterifies an acyl-group to the sn-1 position of sn-glycerol 3-phosphate to form 1-acyl-sn-glycerol 3-phosphate (lysophosphatidic acid or LPA). Third, the enzyme 1-acyl-sn-glycerol-3-phosphate acyltransferase converts LPA into phosphatidic acid (PA or 1,2-diacyl-sn-glycerol 3-phosphate) by esterifying an acyl-group to the sn-2 position of the glycerol backbone. PA is then transferred to the inner mitochondrial membrane to continue cardiolipin synthesis. Fourth, magnesium-dependent phosphatidate cytidylyltransferase catalyzes the conversion of PA into CDP-diacylglycerol. Fifth, CDP-diacylglycerol--glycerol-3-phosphate 3-phosphatidyltransferase synthesizes phosphatidylglycerophosphate (PGP). Sixth, phosphatidylglycerophosphatase and protein-tyrosine phosphatase dephosphorylates PGP to form phosphatidylglycerol (PG). Last, cardiolipin synthase catalyzes the synthesis of cardiolipin by transferring a phosphatidyl group from a second CDP-diacylglycerol to PG. It requires a divalent metal cation cofactor.

References
PMID 15057822, PMID 22673903, PMID 15489334, PMID 15632090